One subsystem of ecModel_batch (SysBioChalmers/EnzymeConstrained_humanModels), a genome-scale metabolic model of Homo sapiens: 48 reactions and 17 genes.

- H+ [cytosol] + phenylalanine [cytosol] + 0.00011201 prot_P20711 [extracellular] -> CO2 [cytosol] + phenethylamine [cytosol]. (No1), encoded by DDC.
- H2O + O2 + phenethylamine -> pmet_HMR_4682 in the cytosol. (arm), encoded by AOC3 or AOC2.
- 0.00024802 prot_Q16853 [extracellular] + pmet_HMR_4682 [cytosol] -> H+ [cytosol] + H2O2 [cytosol] + NH3 [cytosol] + phenylacetaldehyde [cytosol]. (No1), encoded by AOC3.
- H2O [cytosol] + NAD+ [cytosol] + phenylacetaldehyde [cytosol] + 6.132e-06 prot_P47895 [extracellular] -> 2 H+ [cytosol] + NADH [cytosol] + phenylacetate [cytosol]. (No1), encoded by ALDH1A3.
- 2 H+ [cytosol] + NADPH [cytosol] + phenylacetate [cytosol] + 5.2411e-06 prot_P47895 [extracellular] -> H2O [cytosol] + NADP+ [cytosol] + phenylacetaldehyde [cytosol]. (No1), encoded by ALDH1A3.
- H2O [cytosol] + NADP+ [cytosol] + phenylacetaldehyde [cytosol] + 7.1592e-06 prot_P47895 [extracellular] -> 2 H+ [cytosol] + NADPH [cytosol] + phenylacetate [cytosol]. (reversible) (No1), encoded by ALDH1A3.
- 0.00024802 prot_O75106 [extracellular] + pmet_HMR_4682 [cytosol] -> H+ [cytosol] + H2O2 [cytosol] + NH3 [cytosol] + phenylacetaldehyde [cytosol]. (No2), encoded by AOC2.
- dopamine [cytosol] + PAPS [cytosol] + 0.0015432 prot_P0DMM9 [extracellular] -> dopamine-3-O-sulfate [cytosol] + H+ [cytosol] + PAP [cytosol]. (No1), encoded by SULT1A3.
- H+ [cytosol] + NADPH [cytosol] + O2 [cytosol] + 9.9206e-05 prot_Q9NRD9 [extracellular] -> H2O2 [cytosol] + NADP+ [cytosol]. (No1), encoded by DUOX1.
- noradrenaline [cytosol] + PAPS [cytosol] + 0.0022401 prot_P0DMM9 [extracellular] -> H+ [cytosol] + norepinephrine sulfate [cytosol] + PAP [cytosol]. (No1), encoded by SULT1A3.
- H2O + methylamine + O2 -> pmet_HMR_8529 in the cytosol. (arm), encoded by AOC3 or AOC2.
- 4.9603e-05 prot_Q16853 [extracellular] + pmet_HMR_8529 [cytosol] -> formaldehyde [cytosol] + H+ [cytosol] + H2O2 [cytosol] + NH3 [cytosol]. (No1), encoded by AOC3.
- formaldehyde [cytosol] + GSH [cytosol] + 0.0021872 prot_P35914 [extracellular] -> hydroxymethylglutathione [cytosol]. (No1), encoded by HMGCL.
- hydroxymethylglutathione [cytosol] + 0.0021872 prot_P35914 [extracellular] -> formaldehyde [cytosol] + GSH [cytosol]. (reversible) (No1), encoded by HMGCL.
- formaldehyde [cytosol] + GSH [cytosol] + NAD+ [cytosol] + 1.5288e-07 prot_P11766 [extracellular] -> formylglutathione [cytosol] + H+ [cytosol] + NADH [cytosol]. (No1), encoded by ADH5.
- formylglutathione [cytosol] + H+ [cytosol] + NADH [cytosol] + 5.4466e-07 prot_P11766 [extracellular] -> formaldehyde [cytosol] + GSH [cytosol] + NAD+ [cytosol]. (reversible) (No1), encoded by ADH5.
- GSH [cytosol] + 2,3-Dihydro-1H-Indole-5,6-Dione [cytosol] + 2.0276e-07 prot_P28161 [extracellular] -> 4-S-Glutathionyl-5,6-Dihydroxyindoline [cytosol]. 2, 3-Dihydro-1H-Indole-5, 6-Dione Glutathione Conjugation (No1), encoded by GSTM2.
- 4-S-Glutathionyl-5,6-Dihydroxyindoline [cytosol] + 2.8935e-08 prot_P28161 [extracellular] -> GSH [cytosol] + 2,3-Dihydro-1H-Indole-5,6-Dione [cytosol]. 2, 3-Dihydro-1H-Indole-5, 6-Dione Glutathione Conjugation (reversible) (No1), encoded by GSTM2.
- 2,3-Dihydro-1H-Indole-5,6-Dione -> dopaminochrome in the cytosol. 2, 3-Dihydro-1H-Indole-5, 6-Dione Tautomerization, no gene assigned.
- dopaminochrome -> 2,3-Dihydro-1H-Indole-5,6-Dione in the cytosol. 2, 3-Dihydro-1H-Indole-5, 6-Dione Tautomerization (reversible), no gene assigned.
- H+ [cytosol] + NADPH [cytosol] + 2,3-Dihydro-1H-Indole-5,6-Dione [cytosol] + 5.2709e-06 prot_P15559 [extracellular] -> leukoaminochrome [cytosol] + NADP+ [cytosol]. Dt-Diaphorase: NADP Quinone Oxireductase (No1), encoded by NQO1.
- H+ [cytosol] + NADH [cytosol] + 2,3-Dihydro-1H-Indole-5,6-Dione [cytosol] + 1.4468e-06 prot_P15559 [extracellular] -> leukoaminochrome [cytosol] + NAD+ [cytosol]. Dt-Diaphorase: NAD Quinone Oxireductase (No1), encoded by NQO1.
- 4.9603e-05 prot_O75106 [extracellular] + pmet_HMR_8529 [cytosol] -> formaldehyde [cytosol] + H+ [cytosol] + H2O2 [cytosol] + NH3 [cytosol]. (No2), encoded by AOC2.
- PAPS [cytosol] + triiodothyronine [cytosol] + 0.0022401 prot_P0DMM9 [extracellular] -> 3,5,3-triiodothyronine-4-sulfate [cytosol] + H+ [cytosol] + PAP [cytosol]. (No1), encoded by SULT1A3.
- PAPS [cytosol] + tyramine [cytosol] + 0.0022401 prot_P0DMM9 [extracellular] -> H+ [cytosol] + PAP [cytosol] + tyramine-O-sulfate [cytosol]. (No1), encoded by SULT1A3.
- H2O + methylamine + O2 -> pmet_MAOX in the cytosol. Methylamine Oxidase (arm), encoded by AOC3 or AOC2.
- 4.9603e-05 prot_Q16853 [extracellular] + pmet_MAOX [cytosol] -> formaldehyde [cytosol] + H2O2 [cytosol] + NH4+ [cytosol]. Methylamine Oxidase (No1), encoded by AOC3.
- 4.9603e-05 prot_O75106 [extracellular] + pmet_MAOX [cytosol] -> formaldehyde [cytosol] + H2O2 [cytosol] + NH4+ [cytosol]. Methylamine Oxidase (No2), encoded by AOC2.
- dopamine [cytosol] + PAPS [cytosol] + 0.0015432 prot_P0DMM9 [extracellular] -> H+ [cytosol] + PAP [cytosol] + Dopamine 4-O-Sulphate [cytosol]. Dopamine 4-O-Sulfotransferase (No1), encoded by SULT1A3.
- dopamine + UDP-glucuronate -> pmet_UDPG4DOPA in the cytosol. Dopamine 4-O-Glucuronidation (arm), encoded by (CHPF and CHSY1) or CSGALNACT1 or CSGALNACT2.
- 0.002451 prot_Q8IZ52 [extracellular] + 0.002451 prot_Q86X52 [extracellular] + pmet_UDPG4DOPA [cytosol] -> H+ [cytosol] + UDP [cytosol] + Dopamine-4-O-Glucuronide [cytosol]. Dopamine 4-O-Glucuronidation (No1), encoded by CHPF and CHSY1.
- 5.0875e-08 prot_Q8TDX6 [extracellular] + pmet_UDPG4DOPA [cytosol] -> H+ [cytosol] + UDP [cytosol] + Dopamine-4-O-Glucuronide [cytosol]. Dopamine 4-O-Glucuronidation (No2), encoded by CSGALNACT1.
- 5.0875e-08 prot_Q8N6G5 [extracellular] + pmet_UDPG4DOPA [cytosol] -> H+ [cytosol] + UDP [cytosol] + Dopamine-4-O-Glucuronide [cytosol]. Dopamine 4-O-Glucuronidation (No3), encoded by CSGALNACT2.
- dopamine + UDP-glucuronate -> pmet_UDPG3DOPA in the cytosol. Dopamine 3-O-Glucuronidation (arm), encoded by (CHPF and CHSY1) or CSGALNACT1 or CSGALNACT2.
- 0.002451 prot_Q8IZ52 [extracellular] + 0.002451 prot_Q86X52 [extracellular] + pmet_UDPG3DOPA [cytosol] -> H+ [cytosol] + UDP [cytosol] + Dopamine-3-O-Glucuronide [cytosol]. Dopamine 3-O-Glucuronidation (No1), encoded by CHPF and CHSY1.
- 5.0875e-08 prot_Q8TDX6 [extracellular] + pmet_UDPG3DOPA [cytosol] -> H+ [cytosol] + UDP [cytosol] + Dopamine-3-O-Glucuronide [cytosol]. Dopamine 3-O-Glucuronidation (No2), encoded by CSGALNACT1.
- 5.0875e-08 prot_Q8N6G5 [extracellular] + pmet_UDPG3DOPA [cytosol] -> H+ [cytosol] + UDP [cytosol] + Dopamine-3-O-Glucuronide [cytosol]. Dopamine 3-O-Glucuronidation (No3), encoded by CSGALNACT2.
- 3,4-dihydroxyphenylacetaldehyde [cytosol] + H+ [cytosol] + NADPH [cytosol] + 4.2735e-05 prot_P14550 [extracellular] -> NADP+ [cytosol] + 3,4-Dihydroxyphenylethanol [cytosol]. 3, 4-Dihydroxyphenylethanol:NADP+ Reductase (No1), encoded by AKR1A1.
- H+ + L-dopachrome + NADH -> 2-carboxy-2,3-dihydro-5,6-dihydroxyindole + NAD+ in the cytosol. RE3198, no gene assigned.
- 2-carboxy-2,3-dihydro-5,6-dihydroxyindole + NAD+ -> H+ + L-dopachrome + NADH in the cytosol. RE3198C (reversible), no gene assigned.
- H2O [mitochondria] + NAD+ [mitochondria] + phenylacetaldehyde [mitochondria] + 6.132e-06 prot_P47895 [extracellular] -> 2 H+ [mitochondria] + NADH [mitochondria] + phenylacetate [mitochondria]. (No1), encoded by ALDH1A3.
- 2 H+ [mitochondria] + NADPH [mitochondria] + phenylacetate [mitochondria] + 5.2411e-06 prot_P47895 [extracellular] -> H2O [mitochondria] + NADP+ [mitochondria] + phenylacetaldehyde [mitochondria]. (No1), encoded by ALDH1A3.
- H2O [mitochondria] + NADP+ [mitochondria] + phenylacetaldehyde [mitochondria] + 7.1592e-06 prot_P47895 [extracellular] -> 2 H+ [mitochondria] + NADPH [mitochondria] + phenylacetate [mitochondria]. (reversible) (No1), encoded by ALDH1A3.
- 2 H+ [cytosol] + H2O2 [cytosol] + 2 iodide [cytosol] + 8.0283e-06 prot_P07202 [extracellular] -> 2 H2O [cytosol] + iodine [cytosol]. (No1), encoded by TPO.
- 3-iodo-L-tyrosine [cytosol] + iodine [cytosol] + 8.0283e-06 prot_P07202 [extracellular] -> 3,5-diiodo-L-tyrosine [cytosol] + H+ [cytosol] + iodide [cytosol]. (No1), encoded by TPO.
- iodine [cytosol] + tyrosine [cytosol] + 8.0283e-06 prot_P07202 [extracellular] -> 3-iodo-L-tyrosine [cytosol] + H+ [cytosol] + iodide [cytosol]. (No1), encoded by TPO.
- 3-O-methyldopa [cytosol] + AKG [cytosol] + 2.4719e-06 prot_Q8TD30 [extracellular] -> glutamate [cytosol] + Vanilpyruvic Acid [cytosol]. Formation of Vanilpyruvic Acid from Vanilalanine (No1), encoded by GPT2.
- glutamate [cytosol] + Vanilpyruvic Acid [cytosol] + 2.4719e-06 prot_Q8TD30 [extracellular] -> 3-O-methyldopa [cytosol] + AKG [cytosol]. Formation of Vanilpyruvic Acid from Vanilalanine (reversible) (No1), encoded by GPT2.

Subsystem: Tyrosine metabolism